One subsystem of 195.3313 (emmamglass/Bacterial_Pathogens_GENRE_Database), a genome-scale metabolic model of Campylobacter coli: 22 reactions and 20 genes.
The model file names no subsystems; reactions are grouped by the subsystem or pathway that their identifiers have in BiGG, VMH, KEGG or MetaCyc, so a group may be only a fragment of its pathway.
Identifiers like aae:aq_2114 are KEGG genes, often of other species, which seem to stand in for this genome's matching genes.

1. 5-Methylthio-5-deoxy-D-ribose-1-phosphate ketol-isomerase, EC 5.3.1.23
   methylthioribose-1-phosphate ⇌ methylthioribulose-1-phosphate  (cytosol)
   Genes: aae:aq_2114

2. L-Serine hydro-lyase (deaminating), EC 4.3.1.17
   L-Serine ⇌ Dehydroalanine + H2O  (cytosol)
   Genes: ccc:G157_00685

3. (R)-2-hydroxyacid:NAD+ oxidoreductase, EC 1.1.1.272, 1.1.1.337
   (2R)-3-Sulfolactate + NAD ⇌ NADH + H+ + 3-Sulfopyruvate  (cytosol)
   Genes: ccq:N149_0521

4. L-Cysteate:2-oxoglutarate aminotransferase, EC 2.6.1.1
   L-Cysteate + 2-Oxoglutarate ⇌ 3-Sulfopyruvate + L-Glutamate  (cytosol)
   Genes: ccc:G157_05110

5. 3-Sulfino-L-Alanine:2-Oxoglutarate Aminotransferase, EC 2.6.1.1
   3-Sulfinoalanine + 2-Oxoglutarate ⇌ 3-Sulfinopyruvate + L-Glutamate  (cytosol)
   Genes: ccc:G157_05110

6. CGT, EC 2.6.1.1, 2.6.1.3
   Mercaptopyruvate + L-Glutamate ⇌ 2-Oxoglutarate + L-Cysteine  (cytosol)
   Genes: ccc:G157_05110

7. L-Cysteine Hydrogen-Sulfide-Lyase (Deaminating; Pyruvate-Forming), EC 4.1.99.1, 4.4.1.1, 4.4.1.28
   H2O + L-Cysteine → NH3 + Pyruvate + H+ + H2S  (cytosol)
   Genes: ccf:YSQ_01900

8. L-Cystine L-Cysteine-Lyase (Deaminating), EC 4.4.1.1, 4.4.1.8
   L-Cystine + H2O ⇌ Thiocysteine + NH3 + Pyruvate  (cytosol)
   Genes: ccf:YSQ_01900

9. O-Acetyl-L-Homoserine:Hydrogen Sulfide S-(3-Amino-3-Carboxypropyl)Transferase, EC 2.5.1.49, 4.2.99.10
   O-Acetyl-L-homoserine + H2S → Acetate + Homocysteine  (cytosol)
   Genes: ccof:VC76_08605

10. 5-Methyltetrahydropteroyltriglutamate---Homocysteine S-Methyltransferase, EC 2.1.1.14
   Homocysteine + 5-Methyltetrahydropteroyltri-L-glutamate → Tetrahydropteroyltri-L-glutamate + L-Methionine  (cytosol)
   Genes: ccoi:YSU_03015 or ccc:G157_06130

11. Methionine Adenosyltransferase, EC 2.5.1.6
   H2O + ATP + L-Methionine → Phosphate + PPi + S-Adenosyl-L-methionine + H+  (cytosol)
   Genes: ccc:G157_03440

12. DNA (cytosine-5-)-methyltransferase, EC 2.1.1.37
   DNA cytosine + S-Adenosyl-L-methionine ⇌ DNA 5-methylcytosine + S-Adenosyl-homocysteine + H+  (cytosol)
   Genes: dsw:QR90_05065 or sgq:SGLAD_v1c04160 or mani:DP067_03585

13. S-Adenosyl-L-homocysteine homocysteinylribohydrolase, EC 3.2.2.9
   H2O + S-Adenosyl-homocysteine ⇌ S-Ribosylhomocysteine + Adenine  (cytosol)
   Genes: ccc:G157_08105 or ctak:4412677_00182

14. 5'-methylthioadenosine nucleosidase, EC 3.2.2.16, 3.2.2.9
   5-Methylthioadenosine + H2O ⇌ 5-Methylthio-D-ribose + Adenine  (cytosol)
   Genes: ccc:G157_08105 or ctak:4412677_00182

15. S-(5-deoxy-D-ribos-5-yl)-L-homocysteine homocysteine-lyase[(4S)-4,5-dihydroxypentan-2,3-dione-forming], EC 4.4.1.21
   S-Ribosylhomocysteine → N-(3-Oxododecanoyl)homoserine lactone + Homocysteine  (cytosol)
   Genes: ccq:N149_1138

16. 5-Methyltetrahydrofolate:L-homocysteine S-methyltransferase, EC 2.1.1.13
   Homocysteine + 5-Methyltetrahydrofolate ⇌ L-Methionine + Tetrahydrofolate  (cytosol)
   Genes: daa:AKL17_2636

17. Cysteine Synthase, EC 2.5.1.47, 2.5.1.65
   H2S + O-Acetyl-L-serine → Acetate + L-Cysteine  (cytosol)
   Genes: ccq:N149_0886

18. Serine Acetyltransferase, EC 2.3.1.30
   Acetyl-CoA + L-Serine ⇌ O-Acetyl-L-serine + CoA  (cytosol)
   Genes: ccc:G157_05105

19. 3-Mercaptolactate:NAD+ oxidoreductase, EC 1.1.1.27
   3-Mercaptolactate + NAD ⇌ NADH + H+ + Mercaptopyruvate  (cytosol)
   Genes: ccoi:YSU_03175

20. Beta-cystathionase, EC 4.4.1.8
   (2R)-2-azaniumyl-4-{[(2R)-2-azaniumyl-2-carboxylatoethyl]sulfanyl}butanoate + H2O → NH3 + Pyruvate + Homocysteine  (cytosol)
   Genes: ccf:YSQ_01900

21. Homoserine O-Succinyltransferase, EC 2.3.1.46
   Succinyl-CoA + L-Homoserine → O-Succinyl-L-homoserine + CoA  (cytosol)
   Genes: ccf:YSQ_09850

22. Acetyl-CoA:L-homoserine O-acetyltransferase, EC 2.3.1.31
   Acetyl-CoA + L-Homoserine → CoA + O-Acetyl-L-homoserine  (cytosol)
   Genes: ccf:YSQ_09850

Subsystem: Cysteine and methionine metabolism